Beta-alanine metabolism in Moraxella catarrhalis 7169
Subsystem of AGORA2 Moraxella catarrhalis 7169, a genome-scale metabolic model of Moraxella catarrhalis 7169, version 2.01. It holds 7 reactions and 11 genes.
Reactions are grouped by the subsystem they have in other AGORA2 strains.

1. 3-Hydroxyisobutyryl-Coenzyme A Hydrolase, EC 3.1.2.4
   3-hydroxypropanoyl-CoA(4-) + H2O -> 3-hydroxypropionate + CoA + H+  (cytoplasm)
   Genes: E9G_RS00190

2. Aminobutyraldehyde Dehydrogenase, EC 1.2.1.-, 1.2.1.19, 1.2.1.3
   4-Aminobutanal + H2O + NAD+ -> 4-Aminobutanoate + 2 H+ + NADH  (cytoplasm)
   Genes: E9G_RS03935 or WP_003659237.1 or E9G_RS03930 or E9G_RS07310 or WP_003660239.1

3. 4-Aminobutyraldehyde:nad[c]+ oxidoreductase, EC 1.2.1.3
   4-Aminobutanal + H2O + NADP+ <-> 4-Aminobutanoate + 2 H+ + NADPH  (cytoplasm)
   Genes: WP_003659237.1 or E9G_RS03935 or E9G_RS03930

4. Aspartate 1-Decarboxylase, EC 4.1.1.11, 4.1.1.15
   L-aspartate + H+ -> beta-alanine + CO2  (cytoplasm)
   Genes: 857581.3.1189.peg

5. N-(D-1-carboxyethyl)-beta-alanine:NAD+ oxidoreductase(beta-alanine-forming)
   beta-Alanopine + H2O + NAD+ <-> beta-alanine + H+ + NADH + Pyruvate  (cytoplasm)
   Genes: E9G_RS00245 or WP_003658494.1

6. beta-Alanyl-CoA cmmonia-lyase
   beta-Alanyl-CoA <-> H+ + Ammonium + acryloyl-CoA(4-)  (cytoplasm)
   Genes: E9G_RS01495 or WP_003662205.1

7. Beta-Aminopropion Aldehyde:NAD+ Oxidoreductase
   beta-Aminopropion aldehyde + H2O + NAD+ -> beta-alanine + 2 H+ + NADH  (cytoplasm)
   Genes: E9G_RS03930 or E9G_RS03935 or WP_003659237.1